Pathway: Monobactam biosynthesis - Klebsiella pneumoniae 34618
KEGG pathway kpnu00261
Organism: Klebsiella pneumoniae 34618 (Prokaryotes > Bacteria > Enterobacteria > Klebsiella)
The steps and any description are KEGG's general ones. This genome's genes are matched to them by orthology.
Class: Metabolism > Biosynthesis of other secondary metabolites

Monobactams are beta-lactam antibiotics containing a monocyclic beta-lactam nucleus, which is structurally different from penicillin and cephalosporin core structures with another fused ring. This diagram shows biosynthesis of nocardicin A, a naturally occurring monobactam, via the pentapeptide formed by condensation of L-4-hydroxyphenylglycine (L-pHPG), L-arginine and L-serine. Other naturally occurring monobactams are also shown but the biosynthetic pathway is not yet fully characterized. Sulfazecin and other 3-aminomonobactamic acid derivatives are derived from serine or threonine, and tabtoxinine-beta-lactam is a phytotoxin. Aztreonam, a synthetic monobactam originally isolated as SQ 26,180 from Chromobacterium violaceum, is the first clinically used monobactam.

Reactions:
  L-Aspartate => 4-Phospho-L-aspartate. ATP + L-Aspartate <=> ADP + 4-Phospho-L-aspartate (R00480, EC 2.7.2.4). Catalysed by aspartate kinase: LI86_25195; bifunctional aspartokinase / homoserine dehydrogenase 1: thrA (LI86_22765); bifunctional aspartokinase / homoserine dehydrogenase 2: metL (LI86_26115).
  Sulfate => Adenylyl sulfate. ATP + Sulfate <=> Diphosphate + Adenylyl sulfate (R00529, EC 2.7.7.4). Catalysed by sulfate adenylyltransferase subunit 1: cysN (LI86_05530); sulfate adenylyltransferase subunit 2: LI86_05525.
  Pyruvate + L-Aspartate 4-semialdehyde => (2S,4S)-4-Hydroxy-2,3,4,5-tetrahydrodipicolinate. L-Aspartate 4-semialdehyde + Pyruvate <=> (2S,4S)-4-Hydroxy-2,3,4,5-tetrahydrodipicolinate + H2O (R10147, EC 4.3.3.7). Catalysed by 4-hydroxy-tetrahydrodipicolinate synthase: LI86_06975, LI86_09215, LI86_13375.
  (2S,4S)-4-Hydroxy-2,3,4,5-tetrahydrodipicolinate => 2,3,4,5-Tetrahydrodipicolinate. 2,3,4,5-Tetrahydrodipicolinate + NAD+ + H2O <=> (2S,4S)-4-Hydroxy-2,3,4,5-tetrahydrodipicolinate + NADH + H+ (R04198, EC 1.17.1.8). Catalysed by 4-hydroxy-tetrahydrodipicolinate reductase: LI86_22575.
  (2S,4S)-4-Hydroxy-2,3,4,5-tetrahydrodipicolinate => 2,3,4,5-Tetrahydrodipicolinate. 2,3,4,5-Tetrahydrodipicolinate + NADP+ + H2O <=> (2S,4S)-4-Hydroxy-2,3,4,5-tetrahydrodipicolinate + NADPH + H+ (R04199, EC 1.17.1.8). Catalysed by 4-hydroxy-tetrahydrodipicolinate reductase: LI86_22575.

Other genes on the map:
  LI86_01620: aspartate-semialdehyde dehydrogenase [K00133; EC 1.2.1.11]
  LI86_12590: aspartate-semialdehyde dehydrogenase [K00133; EC 1.2.1.11]
